One subsystem of Treponema_bryantii_NK4A124_[TrebryNK4A124_FD]-draft (thh32/MiMiC2), a genome-scale metabolic model of Treponema bryantii NK4A124: 8 reactions and 7 genes.

reaction | equation | compartment | EC | gene rule | PMID
ATP:acetate phosphotransferase | ATP + Acetate <-> ADP + Acetylphosphate | cytosol | 2.7.2.15, 2.7.2.1 | scaffold00011_69297_68101 | -
2-phospho-D-glycerate hydro-lyase (phosphoenolpyruvate-forming) | 2-Phospho-D-glycerate <-> H2O + Phosphoenolpyruvate | cytosol | 4.2.1.11 | scaffold00012_70350_69061 | -
(S)-Lactate:NAD+ oxidoreductase | NAD + L-Lactate <-> H+ + NADH + Pyruvate | cytosol | 1.1.1.27 | scaffold00003_82574_83512 | -
D-Glyceraldehyde-3-phosphate:NAD+ oxidoreductase(phosphorylating) | Phosphate + NAD + Glyceraldehyde3-phosphate <-> H+ + NADH + 1,3-Bisphospho-D-glycerate | cytosol | 1.2.1.12 | scaffold00002_255047_256060 | -
ATP:3-phospho-D-glycerate 1-phosphotransferase | ATP + 3-Phosphoglycerate <-> ADP + 1,3-Bisphospho-D-glycerate | cytosol | 2.7.2.3 | scaffold00002_264645_265892 | -
2-Phospho-D-glycerate 2,3-phosphomutase | 2-Phospho-D-glycerate <-> 3-Phosphoglycerate | cytosol | 5.4.2.12 | scaffold00012_67780_67037 or scaffold00017_17117_18718 | -
3-Mercaptolactate:NAD+ oxidoreductase | NAD + 3-Mercaptolactate <-> H+ + NADH + Mercaptopyruvate | cytosol | 1.1.1.27 | scaffold00003_82574_83512 | -
3-Phospho-D-erythronate hydro-lyase | 3-Phospho-D-erythronate <-> H2O + Phosphoenol-4-deoxy-3-tetrulosonate | cytosol | 4.2.1.11 | scaffold00012_70350_69061 | -

Genes: scaffold00011_69297_68101, scaffold00012_70350_69061, scaffold00003_82574_83512, scaffold00002_255047_256060, scaffold00002_264645_265892, scaffold00012_67780_67037, scaffold00017_17117_18718

Subsystem: Bifidobacterium shunt